A KEGG organism pathway
Organism: Kazachstania africana (Eukaryotes > Fungi > Ascomycetes > Saccharomycetes) (part 2 of 8)
Projected from a reference pathway through KEGG orthologs, so not all of it need apply to this organism.

## Reaction sequence 7
2) 1-(5-Phospho-D-ribosyl)-ATP <=> Phosphoribosyl-AMP. 1-(5-Phospho-D-ribosyl)-ATP + H2O <=> Phosphoribosyl-AMP + Diphosphate (R04035, EC 3.6.1.31). Catalysed by phosphoribosyl-ATP pyrophosphohydrolase / phosphoribosyl-AMP cyclohydrolase / histidinol dehydrogenase: KAFR0D00420 (KAFR_0D00420).
3) Phosphoribosyl-AMP <=> 5-(5-Phospho-D-ribosylaminoformimino)-1-(5-phosphoribosyl)-imidazole-4-carboxamide. Phosphoribosyl-AMP + H2O <=> 5-(5-Phospho-D-ribosylaminoformimino)-1-(5-phosphoribosyl)-imidazole-4-carboxamide (R04037, EC 3.5.4.19). Catalysed by phosphoribosyl-ATP pyrophosphohydrolase / phosphoribosyl-AMP cyclohydrolase / histidinol dehydrogenase: KAFR0D00420.
4) 5-(5-Phospho-D-ribosylaminoformimino)-1-(5-phosphoribosyl)-imidazole-4-carboxamide <=> N-(5'-Phospho-D-1'-ribulosylformimino)-5-amino-1-(5''-phospho-D-ribosyl)-4-imidazolecarboxamide (R04640, EC 5.3.1.16). Catalysed by phosphoribosylformimino-5-aminoimidazole carboxamide ribotide isomerase: KAFR0A02660 (KAFR_0A02660).
5) N-(5'-Phospho-D-1'-ribulosylformimino)-5-amino-1-(5''-phospho-D-ribosyl)-4-imidazolecarboxamide <=> D-erythro-1-(Imidazol-4-yl)glycerol 3-phosphate. N-(5'-Phospho-D-1'-ribulosylformimino)-5-amino-1-(5''-phospho-D-ribosyl)-4-imidazolecarboxamide + L-Glutamine <=> D-erythro-1-(Imidazol-4-yl)glycerol 3-phosphate + 1-(5'-Phosphoribosyl)-5-amino-4-imidazolecarboxamide + L-Glutamate (R04558, EC 4.3.2.10). Catalysed by imidazole glycerol-phosphate synthase: KAFR0G03620 (KAFR_0G03620).
6) D-erythro-1-(Imidazol-4-yl)glycerol 3-phosphate <=> 3-(Imidazol-4-yl)-2-oxopropyl phosphate. D-erythro-1-(Imidazol-4-yl)glycerol 3-phosphate <=> 3-(Imidazol-4-yl)-2-oxopropyl phosphate + H2O (R03457, EC 4.2.1.19). Catalysed by imidazoleglycerol-phosphate dehydratase: KAFR0G02040 (KAFR_0G02040).
7) 3-(Imidazol-4-yl)-2-oxopropyl phosphate <=> L-Histidinol phosphate. L-Histidinol phosphate + 2-Oxoglutarate <=> 3-(Imidazol-4-yl)-2-oxopropyl phosphate + L-Glutamate (R03243, EC 2.6.1.9). Catalysed by histidinol-phosphate aminotransferase: KAFR0J01580 (KAFR_0J01580).
8) L-Histidinol phosphate <=> L-Histidinol. L-Histidinol phosphate + H2O <=> L-Histidinol + Orthophosphate (R03013, EC 3.1.3.15). Catalysed by histidinol-phosphatase (PHP family): KAFR0C04390 (KAFR_0C04390).
9) L-Histidinol <=> L-Histidinal. L-Histidinol + NAD+ <=> L-Histidinal + NADH + H+ (R03012, EC 1.1.1.23). Catalysed by phosphoribosyl-ATP pyrophosphohydrolase / phosphoribosyl-AMP cyclohydrolase / histidinol dehydrogenase: KAFR0D00420.
10) L-Histidinal <=> L-Histidine. L-Histidinal + H2O + NAD+ <=> L-Histidine + NADH + H+ (R01163, EC 1.1.1.23). Catalysed by phosphoribosyl-ATP pyrophosphohydrolase / phosphoribosyl-AMP cyclohydrolase / histidinol dehydrogenase: KAFR0D00420.

## Reaction sequence 8
1) 2-Oxoglutarate + Acetyl-CoA <=> (R)-2-Hydroxybutane-1,2,4-tricarboxylate. Acetyl-CoA + H2O + 2-Oxoglutarate <=> (R)-2-Hydroxybutane-1,2,4-tricarboxylate + CoA (R00271, EC 2.3.3.14). Catalysed by homocitrate synthase: KAFR0B01160 (KAFR_0B01160).
2) (R)-2-Hydroxybutane-1,2,4-tricarboxylate <=> (Z)-But-1-ene-1,2,4-tricarboxylate. (R)-2-Hydroxybutane-1,2,4-tricarboxylate <=> (Z)-But-1-ene-1,2,4-tricarboxylate + H2O (R03444, EC 4.2.1.-). Catalysed by homoaconitase: KAFR0F01540 (KAFR_0F01540).
3) (Z)-But-1-ene-1,2,4-tricarboxylate <=> Homoisocitrate. Homoisocitrate <=> (Z)-But-1-ene-1,2,4-tricarboxylate + H2O (R04371, EC 4.2.1.36). Catalysed by homoaconitate hydratase: KAFR0E02730 (KAFR_0E02730).
4) Homoisocitrate <=> 2-Oxoadipate. Homoisocitrate + NAD+ <=> 2-Oxoadipate + CO2 + NADH + H+ (R01934, EC 1.1.1.87). Catalysed by homoisocitrate dehydrogenase: KAFR0J01360 (KAFR_0J01360).
5) 2-Oxoadipate <=> L-2-Aminoadipate. L-2-Aminoadipate + 2-Oxoglutarate <=> 2-Oxoadipate + L-Glutamate (R01939, EC 2.6.1.39). Catalysed by aromatic amino acid aminotransferase I / 2-aminoadipate transaminase: KAFR0D01420 (KAFR_0D01420).
6) L-2-Aminoadipate <=> L-2-Aminoadipate adenylate. L-2-Aminoadipate + ATP <=> L-2-Aminoadipate adenylate + Diphosphate (R03098, EC 1.2.1.95). Catalysed by L-2-aminoadipate reductase: KAFR0D02630 (KAFR_0D02630).
7) L-2-Aminoadipate adenylate <=> alpha-Aminoadipoyl-S-acyl enzyme. L-2-Aminoadipate adenylate + Holo-Lys2 <=> alpha-Aminoadipoyl-S-acyl enzyme + AMP (R04863, EC 1.2.1.95). Catalysed by L-2-aminoadipate reductase: KAFR0D02630.
8) alpha-Aminoadipoyl-S-acyl enzyme <=> L-2-Aminoadipate 6-semialdehyde. alpha-Aminoadipoyl-S-acyl enzyme + NADPH + H+ <=> L-2-Aminoadipate 6-semialdehyde + Holo-Lys2 + NADP+ (R04390, EC 1.2.1.95). Catalysed by L-2-aminoadipate reductase: KAFR0D02630.
9) L-2-Aminoadipate 6-semialdehyde <=> N6-(L-1,3-Dicarboxypropyl)-L-lysine. N6-(L-1,3-Dicarboxypropyl)-L-lysine + NADP+ + H2O <=> L-Glutamate + L-2-Aminoadipate 6-semialdehyde + NADPH + H+ (R02315, EC 1.5.1.10). Catalysed by saccharopine dehydrogenase (NADP+, L-glutamate forming): KAFR0C04810 (KAFR_0C04810).
10) N6-(L-1,3-Dicarboxypropyl)-L-lysine <=> L-Lysine. N6-(L-1,3-Dicarboxypropyl)-L-lysine + NAD+ + H2O <=> L-Lysine + 2-Oxoglutarate + NADH + H+ (R00715, EC 1.5.1.7). Catalysed by saccharopine dehydrogenase (NAD+, L-lysine forming): KAFR0A00160 (KAFR_0A00160).

## Reaction sequence 9 (genes listed for only part of it)
1) 5-Phospho-alpha-D-ribose 1-diphosphate + L-Glutamine <=> 5-Phosphoribosylamine. 5-Phosphoribosylamine + Diphosphate + L-Glutamate <=> L-Glutamine + 5-Phospho-alpha-D-ribose 1-diphosphate + H2O (R01072, EC 2.4.2.14). Catalysed by amidophosphoribosyltransferase: KAFR0I02560 (KAFR_0I02560).
2) 5-Phosphoribosylamine <=> 5'-Phosphoribosylglycinamide. ATP + 5-Phosphoribosylamine + Glycine <=> ADP + Orthophosphate + 5'-Phosphoribosylglycinamide (R04144, EC 6.3.4.13). Catalysed by phosphoribosylamine--glycine ligase / phosphoribosylformylglycinamidine cyclo-ligase: KAFR0J02820 (KAFR_0J02820).
3) 5'-Phosphoribosylglycinamide <=> 5'-Phosphoribosyl-N-formylglycinamide. 10-Formyltetrahydrofolate + 5'-Phosphoribosylglycinamide <=> Tetrahydrofolate + 5'-Phosphoribosyl-N-formylglycinamide (R04325, EC 2.1.2.2). Catalysed by phosphoribosylglycinamide formyltransferase: KAFR0E03420 (KAFR_0E03420).
4) 5'-Phosphoribosyl-N-formylglycinamide <=> 2-(Formamido)-N1-(5'-phosphoribosyl)acetamidine. ATP + 5'-Phosphoribosyl-N-formylglycinamide + L-Glutamine + H2O <=> ADP + Orthophosphate + 2-(Formamido)-N1-(5'-phosphoribosyl)acetamidine + L-Glutamate (R04463, EC 6.3.5.3). Catalysed by phosphoribosylformylglycinamidine synthase: KAFR0F04040 (KAFR_0F04040).
5) 2-(Formamido)-N1-(5'-phosphoribosyl)acetamidine <=> Aminoimidazole ribotide. ATP + 2-(Formamido)-N1-(5'-phosphoribosyl)acetamidine <=> ADP + Orthophosphate + Aminoimidazole ribotide (R04208, EC 6.3.3.1). Catalysed by phosphoribosylamine--glycine ligase / phosphoribosylformylglycinamidine cyclo-ligase: KAFR0J02820.
6) Aminoimidazole ribotide <=> 5-Carboxyamino-1-(5-phospho-D-ribosyl)imidazole. Reaction R07404. No gene is listed for this step.
7) 5-Carboxyamino-1-(5-phospho-D-ribosyl)imidazole <=> 1-(5-Phospho-D-ribosyl)-5-amino-4-imidazolecarboxylate. Reaction R07405. No gene is listed for this step.
* Alternative to steps 6-7: Aminoimidazole ribotide <=> 1-(5-Phospho-D-ribosyl)-5-amino-4-imidazolecarboxylate. 1-(5-Phospho-D-ribosyl)-5-amino-4-imidazolecarboxylate <=> Aminoimidazole ribotide + CO2 (R04209, EC 4.1.1.21). Catalysed by phosphoribosylaminoimidazole carboxylase: KAFR0D05120 (KAFR_0D05120).
8) 1-(5-Phospho-D-ribosyl)-5-amino-4-imidazolecarboxylate <=> 1-(5'-Phosphoribosyl)-5-amino-4-(N-succinocarboxamide)-imidazole. ATP + 1-(5-Phospho-D-ribosyl)-5-amino-4-imidazolecarboxylate + L-Aspartate <=> ADP + Orthophosphate + 1-(5'-Phosphoribosyl)-5-amino-4-(N-succinocarboxamide)-imidazole (R04591, EC 6.3.2.6). Catalysed by phosphoribosylaminoimidazole-succinocarboxamide synthase: KAFR0F02290 (KAFR_0F02290).
9) 1-(5'-Phosphoribosyl)-5-amino-4-(N-succinocarboxamide)-imidazole <=> 1-(5'-Phosphoribosyl)-5-amino-4-imidazolecarboxamide. 1-(5'-Phosphoribosyl)-5-amino-4-(N-succinocarboxamide)-imidazole <=> Fumarate + 1-(5'-Phosphoribosyl)-5-amino-4-imidazolecarboxamide (R04559, EC 4.3.2.2). Catalysed by adenylosuccinate lyase: KAFR0A06230 (KAFR_0A06230).
10) 1-(5'-Phosphoribosyl)-5-amino-4-imidazolecarboxamide <=> 1-(5'-Phosphoribosyl)-5-formamido-4-imidazolecarboxamide. 10-Formyltetrahydrofolate + 1-(5'-Phosphoribosyl)-5-amino-4-imidazolecarboxamide <=> Tetrahydrofolate + 1-(5'-Phosphoribosyl)-5-formamido-4-imidazolecarboxamide (R04560, EC 2.1.2.3). Catalysed by phosphoribosylaminoimidazolecarboxamide formyltransferase / IMP cyclohydrolase: KAFR0A00470 (KAFR_0A00470), KAFR0D02830 (KAFR_0D02830).
11) 1-(5'-Phosphoribosyl)-5-formamido-4-imidazolecarboxamide <=> IMP. IMP + H2O <=> 1-(5'-Phosphoribosyl)-5-formamido-4-imidazolecarboxamide (R01127, EC 3.5.4.10). Catalysed by phosphoribosylaminoimidazolecarboxamide formyltransferase / IMP cyclohydrolase: KAFR0A00470, KAFR0D02830.

## Reaction sequence 10
1) alpha-D-Glucose <=> alpha-D-Glucose 6-phosphate. ATP + alpha-D-Glucose <=> ADP + alpha-D-Glucose 6-phosphate (R01786, EC 2.7.1.1). Catalysed by hexokinase: KAFR0D00310 (KAFR_0D00310), KAFR0E04210 (KAFR_0E04210), KAFR0G01260 (KAFR_0G01260), KAFR0J00110 (KAFR_0J00110), KAFR0J02970 (KAFR_0J02970).
2) alpha-D-Glucose 6-phosphate <=> D-Fructose 6-phosphate. Reaction R13199 (KAFR0I00850), as in step 9 of reaction sequence 5.
3) D-Fructose 6-phosphate <=> D-Fructose 1,6-bisphosphate. ATP + D-Fructose 6-phosphate <=> ADP + D-Fructose 1,6-bisphosphate (R00756, EC 2.7.1.11). Catalysed by 6-phosphofructokinase 1: KAFR0B04340 (KAFR_0B04340), KAFR0F00880 (KAFR_0F00880), KAFR0J02420 (KAFR_0J02420).
4) D-Fructose 1,6-bisphosphate <=> Glycerone phosphate + D-Glyceraldehyde 3-phosphate (R01068, EC 4.1.2.13). Catalysed by fructose-bisphosphate aldolase, class II: KAFR0I01690 (KAFR_0I01690).
5) Glycerone phosphate <=> D-Glyceraldehyde 3-phosphate. D-Glyceraldehyde 3-phosphate <=> Glycerone phosphate (R01015, EC 5.3.1.1). Catalysed by triosephosphate isomerase (TIM): KAFR0H01310 (KAFR_0H01310).
6) D-Glyceraldehyde 3-phosphate <=> 3-Phospho-D-glyceroyl phosphate. D-Glyceraldehyde 3-phosphate + Orthophosphate + NAD+ <=> 3-Phospho-D-glyceroyl phosphate + NADH + H+ (R01061, EC 1.2.1.12). Catalysed by glyceraldehyde 3-phosphate dehydrogenase (phosphorylating): KAFR0C06190 (KAFR_0C06190), KAFR0E01510 (KAFR_0E01510), KAFR0E01870 (KAFR_0E01870).
7) 3-Phospho-D-glyceroyl phosphate <=> 3-Phospho-D-glycerate. ATP + 3-Phospho-D-glycerate <=> ADP + 3-Phospho-D-glyceroyl phosphate (R01512, EC 2.7.2.3). Catalysed by phosphoglycerate kinase: KAFR0F01450 (KAFR_0F01450), KAFR0H03010 (KAFR_0H03010).
8) 3-Phospho-D-glycerate <=> 2-Phospho-D-glycerate. 2-Phospho-D-glycerate <=> 3-Phospho-D-glycerate (R01518, EC 5.4.2.11). Catalysed by 2,3-bisphosphoglycerate-dependent phosphoglycerate mutase: KAFR0C00970 (KAFR_0C00970), KAFR0E01720 (KAFR_0E01720).
9) 2-Phospho-D-glycerate <=> Phosphoenolpyruvate. 2-Phospho-D-glycerate <=> Phosphoenolpyruvate + H2O (R00658, EC 4.2.1.11). Catalysed by enolase 1/2/3: KAFR0B04430 (KAFR_0B04430), KAFR0E02300 (KAFR_0E02300).
10) Phosphoenolpyruvate <=> Pyruvate. ATP + Pyruvate <=> ADP + Phosphoenolpyruvate (R00200, EC 2.7.1.40). Catalysed by pyruvate kinase: KAFR0K00510 (KAFR_0K00510).

## Reaction sequence 11
1) 1-Phosphatidyl-D-myo-inositol <=> (GlcNAc)1 (Ino-P)1. UDP-N-acetyl-D-glucosamine + 1-Phosphatidyl-D-myo-inositol <=> UDP + G00143 (R05916, EC 2.4.1.198). Catalysed by phosphatidylinositol N-acetylglucosaminyltransferase subunit A: KAFR0B03120 (KAFR_0B03120); phosphatidylinositol N-acetylglucosaminyltransferase subunit H: KAFR0H03360 (KAFR_0H03360); phosphatidylinositol N-acetylglucosaminyltransferase subunit C: KAFR0E00900 (KAFR_0E00900); phosphatidylinositol N-acetylglucosaminyltransferase subunit Q: KAFR0B04150 (KAFR_0B04150); phosphatidylinositol N-acetylglucosaminyltransferase subunit P: KAFR0E03200 (KAFR_0E03200); phosphatidylinositol N-acetylglucosaminyltransferase ERI1 subunit: KAFR0I00670 (KAFR_0I00670).
2) (GlcNAc)1 (Ino-P)1 <=> (GlcN)1 (Ino-P)1. G00143 + H2O <=> G00144 + Acetate (R05917, EC 3.5.1.89). Catalysed by N-acetylglucosaminylphosphatidylinositol deacetylase: KAFR0B03960 (KAFR_0B03960).
3) (GlcN)1 (Ino-P)1 <=> (GlcN)1 (Ino(acyl)-P)1. G00144 + Palmitoyl-CoA <=> G00145 + CoA (R05918, EC 2.3.-.-). Catalysed by glucosaminylphosphatidylinositol acyltransferase: KAFR0A01460 (KAFR_0A01460).
4) (GlcN)1 (Ino(acyl)-P)1 <=> (GlcN)1 (Ino(acyl)-P)1 (Man)1. Dolichyl phosphate D-mannose + G00145 <=> Dolichyl phosphate + G00146 (R05919, EC 2.4.1.-). Catalysed by GPI mannosyltransferase 1 subunit M: KAFR0E01910 (KAFR_0E01910); GPI mannosyltransferase 1 subunit X: KAFR0D00230 (KAFR_0D00230).
5) (GlcN)1 (Ino(acyl)-P)1 (Man)1 <=> (GlcN)1 (Ino(acyl)-P)1 (Man)2. G00146 + Dolichyl phosphate D-mannose <=> G13128 + Dolichyl phosphate (R12350, EC 2.4.1.-). Catalysed by GPI mannosyltransferase 2: KAFR0C00740 (KAFR_0C00740); GPI mannosyltransferase 2 subunit PGA1: KAFR0A07290 (KAFR_0A07290).
6) (GlcN)1 (Ino(acyl)-P)1 (Man)2 <=> (GlcN)1 (Ino(acyl)-P)1 (Man)2 (EtN)1 (P)1. G13128 + Phosphatidylethanolamine <=> G00148 + 1,2-Diacyl-sn-glycerol (R12351, EC 2.7.-.-). Catalysed by GPI ethanolamine phosphate transferase 1: KAFR0G00500 (KAFR_0G00500).
7) (GlcN)1 (Ino(acyl)-P)1 (Man)2 (EtN)1 (P)1 <=> (GlcN)1 (Ino(acyl)-P)1 (Man)3 (EtN)1 (P)1. Dolichyl phosphate D-mannose + G00148 <=> Dolichyl phosphate + G00149 (R05922, EC 2.4.1.-). Catalysed by GPI mannosyltransferase 3: KAFR0B04770 (KAFR_0B04770).
8) (GlcN)1 (Ino(acyl)-P)1 (Man)3 (EtN)1 (P)1 <=> (GlcN)1 (Ino(acyl)-P)1 (Man)3 (EtN)2 (P)2. Phosphatidylethanolamine + G00149 <=> 1,2-Diacyl-sn-glycerol + G13044 (R08107, EC 2.7.-.-). Catalysed by GPI ethanolamine phosphate transferase 2/3 subunit F: KAFR0E01310 (KAFR_0E01310); GPI ethanolamine phosphate transferase 3 subunit O: KAFR0I01410 (KAFR_0I01410).
9) (GlcN)1 (Ino(acyl)-P)1 (Man)3 (EtN)2 (P)2 <=> (GlcN)1 (Ino(acyl)-P)1 (Man)3 (EtN)3 (P)3. Phosphatidylethanolamine + G13044 <=> 1,2-Diacyl-sn-glycerol + G13152 (R12702, EC 2.7.-.-). Catalysed by GPI ethanolamine phosphate transferase 2/3 subunit F: KAFR0E01310; ethanolamine phosphate transferase 2 subunit G: KAFR0A01730 (KAFR_0A01730).

## Reaction sequence 12
1) ADP <=> dADP. dADP + Thioredoxin disulfide + H2O <=> Thioredoxin + ADP (R02017, EC 1.17.4.1). Catalysed by ribonucleoside-diphosphate reductase subunit M1: KAFR0B01350 (KAFR_0B01350), KAFR0B01360 (KAFR_0B01360), KAFR0L01000 (KAFR_0L01000); ribonucleoside-diphosphate reductase subunit M2: KAFR0D01760 (KAFR_0D01760), KAFR0J00620 (KAFR_0J00620).
2) dADP <=> dATP. ATP + dADP <=> ADP + dATP (R01137, EC 2.7.4.6). Catalysed by nucleoside-diphosphate kinase: KAFR0F02030 (KAFR_0F02030).
3) New starting compound: GDP <=> dGDP. dGDP + Thioredoxin disulfide + H2O <=> GDP + Thioredoxin (R02019, EC 1.17.4.1). Catalysed by ribonucleoside-diphosphate reductase subunit M1: KAFR0B01350, KAFR0B01360, KAFR0L01000; ribonucleoside-diphosphate reductase subunit M2: KAFR0D01760, KAFR0J00620.
4) dGDP <=> dGTP. ATP + dGDP <=> ADP + dGTP (R01857, EC 2.7.4.6). Catalysed by nucleoside-diphosphate kinase: KAFR0F02030.
5) New starting compound: CDP <=> dCDP. dCDP + Thioredoxin disulfide + H2O <=> Thioredoxin + CDP (R02024, EC 1.17.4.1). Catalysed by ribonucleoside-diphosphate reductase subunit M1: KAFR0B01350, KAFR0B01360, KAFR0L01000; ribonucleoside-diphosphate reductase subunit M2: KAFR0D01760, KAFR0J00620.
6) dCDP <=> dCTP. ATP + dCDP <=> ADP + dCTP (R02326, EC 2.7.4.6). Catalysed by nucleoside-diphosphate kinase: KAFR0F02030.
7) New starting compound: UDP <=> dUDP. dUDP + Thioredoxin disulfide + H2O <=> Thioredoxin + UDP (R02018, EC 1.17.4.1). Catalysed by ribonucleoside-diphosphate reductase subunit M1: KAFR0B01350, KAFR0B01360, KAFR0L01000; ribonucleoside-diphosphate reductase subunit M2: KAFR0D01760, KAFR0J00620.
8) dUDP <=> dUTP. ATP + dUDP <=> ADP + dUTP (R02331, EC 2.7.4.6). Catalysed by nucleoside-diphosphate kinase: KAFR0F02030.

## Reaction sequence 13 (genes listed for only part of it)
1) L-Methionine <=> S-Adenosyl-L-methionine. Orthophosphate + Diphosphate + S-Adenosyl-L-methionine <=> ATP + L-Methionine + H2O (R00177, EC 2.5.1.6). Catalysed by S-adenosylmethionine synthetase: KAFR0D00560 (KAFR_0D00560).
2) S-Adenosyl-L-methionine <=> S-Adenosylmethioninamine. S-Adenosyl-L-methionine + H+ <=> S-Adenosylmethioninamine + CO2 (R00178, EC 4.1.1.50). Catalysed by S-adenosylmethionine decarboxylase: KAFR0B03630 (KAFR_0B03630).
3) S-Adenosylmethioninamine <=> 5'-Methylthioadenosine. S-Adenosylmethioninamine + Putrescine <=> 5'-Methylthioadenosine + Spermidine (R01920, EC 2.5.1.16). Catalysed by spermidine synthase: KAFR0D02680 (KAFR_0D02680).
4) 5'-Methylthioadenosine <=> 5-Methylthio-D-ribose. Reaction R01401. No gene is listed for this step.
5) 5-Methylthio-D-ribose <=> S-Methyl-5-thio-D-ribose 1-phosphate. Reaction R04143. No gene is listed for this step.
* Alternative to steps 4-5: 5'-Methylthioadenosine <=> S-Methyl-5-thio-D-ribose 1-phosphate. 5'-Methylthioadenosine + Orthophosphate <=> Adenine + S-Methyl-5-thio-D-ribose 1-phosphate (R01402, EC 2.4.2.28). Catalysed by 5'-methylthioadenosine phosphorylase: KAFR0J01010 (KAFR_0J01010).
6) S-Methyl-5-thio-D-ribose 1-phosphate <=> S-Methyl-5-thio-D-ribulose 1-phosphate (R04420, EC 5.3.1.23). Catalysed by methylthioribose-1-phosphate isomerase: KAFR0A05430 (KAFR_0A05430).
7) S-Methyl-5-thio-D-ribulose 1-phosphate <=> 2,3-Diketo-5-methylthiopentyl-1-phosphate. S-Methyl-5-thio-D-ribulose 1-phosphate <=> 2,3-Diketo-5-methylthiopentyl-1-phosphate + H2O (R07392, EC 4.2.1.109). Catalysed by methylthioribulose-1-phosphate dehydratase: KAFR0E02000 (KAFR_0E02000).
8) 2,3-Diketo-5-methylthiopentyl-1-phosphate <=> 2-Hydroxy-3-keto-5-methylthiopentenyl-1-phosphate. Reaction R07393. No gene is listed for this step.
9) 2-Hydroxy-3-keto-5-methylthiopentenyl-1-phosphate <=> 1,2-Dihydroxy-5-(methylthio)pent-1-en-3-one. Reaction R07394. No gene is listed for this step.
* Alternative to steps 8-9: 2,3-Diketo-5-methylthiopentyl-1-phosphate <=> 1,2-Dihydroxy-5-(methylthio)pent-1-en-3-one. 2,3-Diketo-5-methylthiopentyl-1-phosphate + H2O <=> 1,2-Dihydroxy-5-(methylthio)pent-1-en-3-one + Orthophosphate (R07395, EC 3.1.3.77). Catalysed by enolase-phosphatase E1: KAFR0E00520 (KAFR_0E00520).
10) 1,2-Dihydroxy-5-(methylthio)pent-1-en-3-one <=> 4-Methylthio-2-oxobutanoic acid. 1,2-Dihydroxy-5-(methylthio)pent-1-en-3-one + Oxygen <=> 4-Methylthio-2-oxobutanoic acid + Formate (R07364, EC 1.13.11.54). Catalysed by 1,2-dihydroxy-3-keto-5-methylthiopentene dioxygenase: KAFR0K00850 (KAFR_0K00850).
11) 4-Methylthio-2-oxobutanoic acid => L-Methionine. Reaction R07396 or R12507. No gene is listed for this step.

## Reaction sequence 14
1) Oxaloacetate <=> Phosphoenolpyruvate. ATP + Oxaloacetate <=> ADP + Phosphoenolpyruvate + CO2 (R00341, EC 4.1.1.49). Catalysed by phosphoenolpyruvate carboxykinase (ATP): KAFR0H00160 (KAFR_0H00160).
2) Phosphoenolpyruvate <=> 2-Phospho-D-glycerate. Reaction R00658 (KAFR0B04430, KAFR0E02300), as in step 9 of reaction sequence 10.
3) 2-Phospho-D-glycerate <=> 3-Phospho-D-glycerate. Reaction R01518 (KAFR0C00970, KAFR0E01720), as in step 8 of reaction sequence 10.
4) 3-Phospho-D-glycerate <=> 3-Phospho-D-glyceroyl phosphate. Reaction R01512 (KAFR0F01450, KAFR0H03010), as in step 7 of reaction sequence 10.
5) 3-Phospho-D-glyceroyl phosphate <=> D-Glyceraldehyde 3-phosphate. Reaction R01061 (KAFR0C06190, KAFR0E01510, KAFR0E01870), as in step 6 of reaction sequence 10.
6) D-Glyceraldehyde 3-phosphate <=> Glycerone phosphate. Reaction R01015 (KAFR0H01310), as in step 5 of reaction sequence 10.
7) Glycerone phosphate + D-Glyceraldehyde 3-phosphate <=> D-Fructose 1,6-bisphosphate. Reaction R01068 (KAFR0I01690), as in step 4 of reaction sequence 10.
8) D-Fructose 1,6-bisphosphate <=> D-Fructose 6-phosphate. D-Fructose 1,6-bisphosphate + H2O <=> D-Fructose 6-phosphate + Orthophosphate (R00762, EC 3.1.3.11). Catalysed by fructose-1,6-bisphosphatase I: KAFR0A06100 (KAFR_0A06100).

## Reaction sequence 15
1) Glycine <=> 5-Aminolevulinate. Succinyl-CoA + Glycine <=> 5-Aminolevulinate + CoA + CO2 (R00830, EC 2.3.1.37). Catalysed by 5-aminolevulinate synthase: KAFR0E02710 (KAFR_0E02710).
2) 5-Aminolevulinate <=> Porphobilinogen. 2 5-Aminolevulinate <=> Porphobilinogen + 2 H2O (R00036, EC 4.2.1.24). Catalysed by porphobilinogen synthase: KAFR0F03680 (KAFR_0F03680).
3) Porphobilinogen <=> Hydroxymethylbilane. 4 Porphobilinogen + H2O <=> Hydroxymethylbilane + 4 Ammonia (R00084, EC 2.5.1.61). Catalysed by hydroxymethylbilane synthase: KAFR0H01650 (KAFR_0H01650).
4) Hydroxymethylbilane <=> Uroporphyrinogen III. Hydroxymethylbilane <=> Uroporphyrinogen III + H2O (R03165, EC 4.2.1.75). Catalysed by uroporphyrinogen-III synthase: KAFR0A04180 (KAFR_0A04180).
5) Uroporphyrinogen III <=> Coproporphyrinogen III. Uroporphyrinogen III <=> Coproporphyrinogen III + 4 CO2 (R03197, EC 4.1.1.37). Catalysed by uroporphyrinogen decarboxylase: KAFR0H01360 (KAFR_0H01360).
6) Coproporphyrinogen III <=> Protoporphyrinogen IX. Coproporphyrinogen III + Oxygen <=> Protoporphyrinogen IX + 2 CO2 + 2 H2O (R03220, EC 1.3.3.3). Catalysed by coproporphyrinogen III oxidase: KAFR0A01100 (KAFR_0A01100).
7) Protoporphyrinogen IX <=> Protoporphyrin. Protoporphyrinogen IX + 3 Oxygen <=> Protoporphyrin + 3 Hydrogen peroxide (R03222, EC 1.3.3.4). Catalysed by protoporphyrinogen/coproporphyrinogen III oxidase: KAFR0G02770 (KAFR_0G02770).
8) Protoporphyrin <=> Heme. Protoporphyrin + Fe2+ <=> Heme + 2 H+ (R00310, EC 4.98.1.1). Catalysed by protoporphyrin/coproporphyrin ferrochelatase: KAFR0G02480 (KAFR_0G02480).

## Reaction sequence 16 (genes listed for only part of it)
1) GTP <=> 2,5-Diamino-6-(5-phospho-D-ribosylamino)pyrimidin-4(3H)-one. GTP + 4 H2O <=> Formate + 2,5-Diamino-6-(5-phospho-D-ribosylamino)pyrimidin-4(3H)-one + 2 Orthophosphate (R00425, EC 3.5.4.25). Catalysed by GTP cyclohydrolase II: KAFR0H01150 (KAFR_0H01150).
2) 2,5-Diamino-6-(5-phospho-D-ribosylamino)pyrimidin-4(3H)-one => 2,5-Diamino-6-(5-phospho-D-ribitylamino)pyrimidin-4(3H)-one. 2,5-Diamino-6-(5-phospho-D-ribosylamino)pyrimidin-4(3H)-one + NADH + H+ <=> 2,5-Diamino-6-(5-phospho-D-ribitylamino)pyrimidin-4(3H)-one + NAD+ (R09375, EC 1.1.1.302). Catalysed by 2,5-diamino-6-(ribosylamino)-4(3H)-pyrimidinone 5'-phosphate reductase: KAFR0G01390 (KAFR_0G01390). Alternatively: 2,5-Diamino-6-(5-phospho-D-ribosylamino)pyrimidin-4(3H)-one + NADPH + H+ <=> 2,5-Diamino-6-(5-phospho-D-ribitylamino)pyrimidin-4(3H)-one + NADP+ (R09376, EC 1.1.1.302). Catalysed by 2,5-diamino-6-(ribosylamino)-4(3H)-pyrimidinone 5'-phosphate reductase: KAFR0G01390.
3) 2,5-Diamino-6-(5-phospho-D-ribitylamino)pyrimidin-4(3H)-one <=> 5-Amino-6-(5'-phospho-D-ribitylamino)uracil. 2,5-Diamino-6-(5-phospho-D-ribitylamino)pyrimidin-4(3H)-one + H2O <=> 5-Amino-6-(5'-phospho-D-ribitylamino)uracil + Ammonia (R09377). Catalysed by tRNA pseudouridine32 synthase / 2,5-diamino-6-(5-phospho-D-ribitylamino)-pyrimidin-4(3H)-one deaminase: KAFR0C01090 (KAFR_0C01090), KAFR0F02160 (KAFR_0F02160).
4) 5-Amino-6-(5'-phospho-D-ribitylamino)uracil <=> 5-Amino-6-(1-D-ribitylamino)uracil. Reaction R07280. No gene is listed for this step.
5) New starting compound: D-Ribulose 5-phosphate <=> L-3,4-Dihydroxybutan-2-one 4-phosphate. D-Ribulose 5-phosphate <=> L-3,4-Dihydroxybutan-2-one 4-phosphate + Formate (R07281, EC 4.1.99.12). Catalysed by 3,4-dihydroxy 2-butanone 4-phosphate synthase: KAFR0C01420 (KAFR_0C01420), KAFR0G01290 (KAFR_0G01290).
6) 5-Amino-6-(1-D-ribitylamino)uracil + L-3,4-Dihydroxybutan-2-one 4-phosphate <=> 6,7-Dimethyl-8-(D-ribityl)lumazine. 5-Amino-6-(1-D-ribitylamino)uracil + L-3,4-Dihydroxybutan-2-one 4-phosphate <=> 6,7-Dimethyl-8-(D-ribityl)lumazine + 2 H2O + Orthophosphate (R04457, EC 2.5.1.78). Catalysed by 6,7-dimethyl-8-ribityllumazine synthase: KAFR0A08640 (KAFR_0A08640).
7) 6,7-Dimethyl-8-(D-ribityl)lumazine <=> Riboflavin. 2 6,7-Dimethyl-8-(D-ribityl)lumazine <=> Riboflavin + 5-Amino-6-(1-D-ribitylamino)uracil (R00066, EC 2.5.1.9). Catalysed by riboflavin synthase: KAFR0G02910 (KAFR_0G02910).
8) Riboflavin <=> FMN. ATP + Riboflavin <=> ADP + FMN (R00549, EC 2.7.1.26). Catalysed by riboflavin kinase: KAFR0E02750 (KAFR_0E02750).
9) FMN <=> FAD. ATP + FMN <=> Diphosphate + FAD (R00161, EC 2.7.7.2). Catalysed by FAD synthetase: KAFR0F02090 (KAFR_0F02090).

## Reaction sequence 17
1) Phosphoenolpyruvate + D-Erythrose 4-phosphate <=> 2-Dehydro-3-deoxy-D-arabino-heptonate 7-phosphate. Phosphoenolpyruvate + D-Erythrose 4-phosphate + H2O <=> 2-Dehydro-3-deoxy-D-arabino-heptonate 7-phosphate + Orthophosphate (R01826, EC 2.5.1.54). Catalysed by 3-deoxy-7-phosphoheptulonate synthase: KAFR0A01020 (KAFR_0A01020), KAFR0G03630 (KAFR_0G03630).
2) 2-Dehydro-3-deoxy-D-arabino-heptonate 7-phosphate <=> 3-Dehydroquinate. 2-Dehydro-3-deoxy-D-arabino-heptonate 7-phosphate <=> 3-Dehydroquinate + Orthophosphate (R03083, EC 4.2.3.4). Catalysed by pentafunctional AROM polypeptide: KAFR0B02850 (KAFR_0B02850).
3) 3-Dehydroquinate <=> 3-Dehydroshikimate. 3-Dehydroquinate <=> 3-Dehydroshikimate + H2O (R03084, EC 4.2.1.10). Catalysed by pentafunctional AROM polypeptide: KAFR0B02850.
4) 3-Dehydroshikimate <=> Shikimate. Shikimate + NADP+ <=> 3-Dehydroshikimate + NADPH + H+ (R02413, EC 1.1.1.25). Catalysed by pentafunctional AROM polypeptide: KAFR0B02850.
5) Shikimate <=> Shikimate 3-phosphate. ATP + Shikimate <=> ADP + Shikimate 3-phosphate (R02412, EC 2.7.1.71). Catalysed by pentafunctional AROM polypeptide: KAFR0B02850.
6) Shikimate 3-phosphate <=> 5-O-(1-Carboxyvinyl)-3-phosphoshikimate. Phosphoenolpyruvate + Shikimate 3-phosphate <=> Orthophosphate + 5-O-(1-Carboxyvinyl)-3-phosphoshikimate (R03460, EC 2.5.1.19). Catalysed by pentafunctional AROM polypeptide: KAFR0B02850.
7) 5-O-(1-Carboxyvinyl)-3-phosphoshikimate <=> Chorismate. 5-O-(1-Carboxyvinyl)-3-phosphoshikimate <=> Chorismate + Orthophosphate (R01714, EC 4.2.3.5). Catalysed by chorismate synthase: KAFR0B04700 (KAFR_0B04700).

## Reaction sequence 18
1) 4-Hydroxybenzoate + all-trans-Polyprenyl diphosphate <=> 4-Hydroxy-3-polyprenylbenzoate. all-trans-Polyprenyl diphosphate + 4-Hydroxybenzoate <=> 4-Hydroxy-3-polyprenylbenzoate + Diphosphate (R05000, EC 2.5.1.39). Catalysed by 4-hydroxybenzoate polyprenyltransferase: KAFR0C04720 (KAFR_0C04720).
2) 4-Hydroxy-3-polyprenylbenzoate <=> 3,4-Dihydroxy-5-polyprenylbenzoate. 4-Hydroxy-3-polyprenylbenzoate + 2 Reduced [2Fe-2S] ferredoxin + Oxygen + 2 H+ <=> 3,4-Dihydroxy-5-polyprenylbenzoate + 2 Oxidized [2Fe-2S] ferredoxin + H2O (R08770, EC 1.14.15.45). Catalysed by 4-hydroxy-3-polyprenylbenzoate 5-hydroxylase / 2-methoxy-6-polyprenylphenol 4-hydroxylase: KAFR0F04240 (KAFR_0F04240).
3) 3,4-Dihydroxy-5-polyprenylbenzoate <=> 3-Methoxy-4-hydroxy-5-polyprenylbenzoate. 3,4-Dihydroxy-5-polyprenylbenzoate + S-Adenosyl-L-methionine <=> 3-Methoxy-4-hydroxy-5-polyprenylbenzoate + S-Adenosyl-L-homocysteine (R08771, EC 2.1.1.114). Catalysed by polyprenyldihydroxybenzoate methyltransferase / 3-demethylubiquinol 3-O-methyltransferase: KAFR0C01400 (KAFR_0C01400).
4) 3-Methoxy-4-hydroxy-5-polyprenylbenzoate <=> 2-Polyprenyl-6-methoxyphenol. 3-Methoxy-4-hydroxy-5-polyprenylbenzoate <=> 2-Polyprenyl-6-methoxyphenol + CO2 (R08772, EC 4.1.1.130). Catalysed by 4-hydroxy-3-methoxy-5-polyprenylbenzoate decarboxylase: KAFR0B06240 (KAFR_0B06240).
5) 2-Polyprenyl-6-methoxyphenol <=> 2-Methoxy-6-all-trans-polyprenyl-1,4-benzoquinol. 2-Polyprenyl-6-methoxyphenol + 2 Reduced [2Fe-2S] ferredoxin + Oxygen + 2 H+ <=> 2-Methoxy-6-all-trans-polyprenyl-1,4-benzoquinol + 2 Oxidized [2Fe-2S] ferredoxin + H2O (R13426, EC 1.14.15.46). Catalysed by 4-hydroxy-3-polyprenylbenzoate 5-hydroxylase / 2-methoxy-6-polyprenylphenol 4-hydroxylase: KAFR0F04240.

Name of this pathway: Metabolic pathways - Kazachstania africana
KEGG pathway kaf01100
